Transport reactions in Homo sapiens (part 5 of 20)
Subsystem of blankName (saracardoso/Metabolic_Models), a genome-scale metabolic model of Homo sapiens. It holds 4034 reactions and 586 genes.

reaction | equation | compartment | EC | gene rule | PMID
MAR05578 | arginine [cytosol] + lysine [extracellular] ⇌ arginine [extracellular] + lysine [cytosol] | several | - | SLC7A6 or SLC7A5 or SLC3A2 | 14770309, 14770310
MAR05582 | arginine [cytosol] + ornithine [extracellular] ⇌ arginine [extracellular] + ornithine [cytosol] | several | - | SLC7A6 or SLC7A5 | 14770309, 14770310
MAR05583 | arginine [cytosol] + histidine [extracellular] ⇌ arginine [extracellular] + histidine [cytosol] | several | - | SLC7A6 or SLC7A5 | 14770309, 14770310
MAR05584 | arginine [cytosol] + citrulline [extracellular] ⇌ arginine [extracellular] + citrulline [cytosol] | several | - | SLC7A6 or SLC7A5 | 14770309, 14770310
MAR05923 | arginine [extracellular] + glycine [cytosol] → arginine [cytosol] + glycine [extracellular] | several | - | SLC7A9 and SLC7A6 and SLC3A1 | 14770309, 14770310
MAR05828 | arginine [cytosol] + glycine [extracellular] + Na+ [extracellular] → arginine [extracellular] + glycine [cytosol] + Na+ [cytosol] | several | - | SLC7A6 | 14770309, 14770310
MAR05924 | alanine [cytosol] + arginine [extracellular] → alanine [extracellular] + arginine [cytosol] | several | - | SLC7A9 and SLC7A6 and SLC3A1 | 14770309, 14770310
MAR05838 | arginine [cytosol] + glutamine [extracellular] + Na+ [extracellular] → arginine [extracellular] + glutamine [cytosol] + Na+ [cytosol] | several | - | SLC7A6 | 14770309, 14770310
MAR05925 | arginine [extracellular] + glutamine [cytosol] → arginine [cytosol] + glutamine [extracellular] | several | - | SLC7A9 and SLC7A6 and SLC3A1 | 14770309, 14770310
MAR05843 | arginine [cytosol] + Na+ [extracellular] + serine [extracellular] → arginine [extracellular] + Na+ [cytosol] + serine [cytosol] | several | - | SLC7A6 | 14770309, 14770310
MAR05926 | arginine [extracellular] + serine [cytosol] → arginine [cytosol] + serine [extracellular] | several | - | SLC7A9 and SLC7A6 and SLC3A1 | 14770309, 14770310
MAR05848 | arginine [cytosol] + methionine [extracellular] + Na+ [extracellular] → arginine [extracellular] + methionine [cytosol] + Na+ [cytosol] | several | - | SLC7A6 | 14770309, 14770310
MAR05927 | arginine [extracellular] + methionine [cytosol] → arginine [cytosol] + methionine [extracellular] | several | - | SLC7A9 and SLC7A6 and SLC3A1 | 14770309, 14770310
MAR05853 | arginine [cytosol] + Na+ [extracellular] + tryptophan [extracellular] → arginine [extracellular] + Na+ [cytosol] + tryptophan [cytosol] | several | - | SLC7A6 | 14770309, 14770310
MAR05928 | arginine [extracellular] + tryptophan [cytosol] → arginine [cytosol] + tryptophan [extracellular] | several | - | SLC7A9 and SLC7A6 and SLC3A1 | 14770309, 14770310
MAR05858 | arginine [cytosol] + Na+ [extracellular] + phenylalanine [extracellular] → arginine [extracellular] + Na+ [cytosol] + phenylalanine [cytosol] | several | - | SLC7A6 | 14770309, 14770310
MAR05929 | arginine [extracellular] + phenylalanine [cytosol] → arginine [cytosol] + phenylalanine [extracellular] | several | - | SLC7A9 and SLC7A6 and SLC3A1 | 14770309, 14770310
MAR05863 | arginine [cytosol] + Na+ [extracellular] + tyrosine [extracellular] → arginine [extracellular] + Na+ [cytosol] + tyrosine [cytosol] | several | - | SLC7A6 | 14770309, 14770310
MAR05930 | arginine [extracellular] + tyrosine [cytosol] → arginine [cytosol] + tyrosine [extracellular] | several | - | SLC7A9 and SLC7A6 and SLC3A1 | 14770309, 14770310
MAR05868 | arginine [cytosol] + cysteine [extracellular] + Na+ [extracellular] → arginine [extracellular] + cysteine [cytosol] + Na+ [cytosol] | several | - | SLC7A6 | 14770309, 14770310
MAR05931 | arginine [extracellular] + cysteine [cytosol] → arginine [cytosol] + cysteine [extracellular] | several | - | SLC7A9 and SLC7A6 and SLC3A1 | 14770309, 14770310
MAR05873 | arginine [cytosol] + leucine [extracellular] + Na+ [extracellular] → arginine [extracellular] + leucine [cytosol] + Na+ [cytosol] | several | - | SLC7A6 or SLC7A7 or SLC3A2 | 14770309, 14770310
MAR05932 | arginine [extracellular] + leucine [cytosol] → arginine [cytosol] + leucine [extracellular] | several | - | SLC7A9 and SLC7A6 and SLC3A1 | 14770309, 14770310
MAR05878 | arginine [cytosol] + Na+ [extracellular] + proline [extracellular] → arginine [extracellular] + Na+ [cytosol] + proline [cytosol] | several | - | SLC7A6 | 14770309, 14770310
MAR05933 | arginine [extracellular] + proline [cytosol] → arginine [cytosol] + proline [extracellular] | several | - | SLC7A9 and SLC7A6 and SLC3A1 | 14770309, 14770310
MAR05888 | arginine [cytosol] + Na+ [extracellular] + valine [extracellular] → arginine [extracellular] + Na+ [cytosol] + valine [cytosol] | several | - | SLC7A6 | 14770309, 14770310
MAR05934 | arginine [extracellular] + asparagine [cytosol] → arginine [cytosol] + asparagine [extracellular] | several | - | SLC7A9 and SLC7A6 and SLC3A1 | 14770309, 14770310
MAR05893 | arginine [cytosol] + Na+ [extracellular] + threonine [extracellular] → arginine [extracellular] + Na+ [cytosol] + threonine [cytosol] | several | - | SLC7A6 | 14770309, 14770310
MAR05935 | arginine [extracellular] + valine [cytosol] → arginine [cytosol] + valine [extracellular] | several | - | SLC7A9 and SLC7A6 and SLC3A1 | 14770309, 14770310
MAR05898 | arginine [cytosol] + homoserine [extracellular] + Na+ [extracellular] → arginine [extracellular] + homoserine [cytosol] + Na+ [cytosol] | several | - | SLC7A6 | 14770309, 14770310
MAR05936 | arginine [extracellular] + threonine [cytosol] → arginine [cytosol] + threonine [extracellular] | several | - | SLC7A9 and SLC7A6 and SLC3A1 | 14770309, 14770310
MAR05903 | arginine [cytosol] + isoleucine [extracellular] + Na+ [extracellular] → arginine [extracellular] + isoleucine [cytosol] + Na+ [cytosol] | several | - | SLC7A6 | 14770309, 14770310
MAR05937 | arginine [extracellular] + homoserine [cytosol] → arginine [cytosol] + homoserine [extracellular] | several | - | SLC7A9 and SLC7A6 and SLC3A1 | 14770309, 14770310
MAR06299 | arginine [cytosol] + lysine [mitochondria] + H+ [inner mitochondria] → arginine [mitochondria] + H+ [mitochondria] + lysine [cytosol] | several | - | SLC25A2 | 14598172 Closed in the default model.
MAR06300 | arginine [mitochondria] + lysine [cytosol] + H+ [inner mitochondria] → arginine [cytosol] + H+ [mitochondria] + lysine [mitochondria] | several | - | SLC25A2 | 14598172 Closed in the default model.
MAR06308 | arginine [cytosol] + ornithine [mitochondria] + H+ [inner mitochondria] → arginine [mitochondria] + H+ [mitochondria] + ornithine [cytosol] | several | - | SLC25A15 or SLC25A2 | 14598172 Closed in the default model.
MAR06307 | arginine [mitochondria] + ornithine [cytosol] + H+ [inner mitochondria] → arginine [cytosol] + H+ [mitochondria] + ornithine [mitochondria] | several | - | SLC25A15 or SLC25A2 | 14598172 Closed in the default model.
MAR06310 | arginine [cytosol] + histidine [mitochondria] + H+ [inner mitochondria] → arginine [mitochondria] + H+ [mitochondria] + histidine [cytosol] | several | - | SLC25A2 | 14598172 Closed in the default model.
MAR06309 | arginine [mitochondria] + H+ [cytosol] + histidine [cytosol] → arginine [cytosol] + H+ [mitochondria] + histidine [mitochondria] | several | - | SLC25A2 | 14598172 Closed in the default model.
MAR06312 | arginine [cytosol] + citrulline [mitochondria] + H+ [inner mitochondria] → arginine [mitochondria] + citrulline [cytosol] + H+ [mitochondria] | several | - | SLC25A2 | 14598172
MAR06311 | arginine [mitochondria] + citrulline [cytosol] + H+ [cytosol] → arginine [cytosol] + citrulline [mitochondria] + H+ [mitochondria] | several | - | SLC25A2 | 14598172 Closed in the default model.
MAR06323 | arginine [cytosol] + H+ [inner mitochondria] → arginine [mitochondria] + H+ [mitochondria] | several | - | SLC25A15 or SLC25A2 | 14598172, 18406340 Closed in the default model.
MAR06324 | arginine [mitochondria] + H+ [cytosol] → arginine [cytosol] + H+ [mitochondria] | several | - | SLC25A15 or SLC25A2 | 14598172, 8132483 Closed in the default model.
Arginine Mitochondrial Transport via Ornithine Carrier | arginine [cytosol] + H+ [mitochondria] → arginine [mitochondria] + H+ [cytosol] | several | 4.3.2.1 | SLC25A15 or SLC25A2 | 14598172 Closed in the default model.
Transport of Glutamine by Y+Lat1 Or Y+Lat2 with Symporter of H | arginine [cytosol] + glutamine [extracellular] + H+ [extracellular] → arginine [extracellular] + glutamine [cytosol] + H+ [cytosol] | several | - | (SLC7A6 and SLC3A2) or (SLC7A7 and SLC3A2) | 11546643, 18195088
MAR05938 | arginine [extracellular] + isoleucine [cytosol] → arginine [cytosol] + isoleucine [extracellular] | several | - | SLC7A9 and SLC7A6 and SLC3A1 | 14770309, 14770310
Transport of L-Histidine by Y+Lat1 Or Y+Lat2 Transporters | arginine [cytosol] + histidine [extracellular] + Na+ [extracellular] → arginine [extracellular] + histidine [cytosol] + Na+ [cytosol] | several | - | (SLC7A6 and SLC3A2) or (SLC7A7 and SLC3A2) | 11546643, 18195088
MAR08629 | arginine [extracellular] + Na+ [extracellular] → arginine [cytosol] + Na+ [cytosol] | several | - | SLC6A14 | -
Transport of Histidine by Y+Lat1 Or Y+Lat2 with Symporter of H | arginine [cytosol] + H+ [extracellular] + histidine [extracellular] → arginine [extracellular] + H+ [cytosol] + histidine [cytosol] | several | - | (SLC7A6 and SLC3A2) or (SLC7A7 and SLC3A2) | 11546643, 18195088
MAR09592 | arginine [extracellular] + chloride [extracellular] + 2 Na+ [extracellular] → arginine [cytosol] + chloride [cytosol] + 2 Na+ [cytosol] | several | - | SLC6A9 or SLC6A14 | - Closed in the default model.
Transport of Leucine by Y+Lat1 Or Y+Lat2 with Symporter of H | arginine [cytosol] + H+ [extracellular] + leucine [extracellular] → arginine [extracellular] + H+ [cytosol] + leucine [cytosol] | several | - | (SLC7A6 and SLC3A2) or (SLC7A7 and SLC3A2) | 11546643, 18195088
Arginine Transport by B0At3 | arginine [extracellular] + chloride [extracellular] + Na+ [extracellular] → arginine [cytosol] + chloride [cytosol] + Na+ [cytosol] | several | - | CLTRN and SLC6A18 | - Closed in the default model.
Transport of Methionine by Y+Lat1 Or Y+Lat2 with Symporter of H | arginine [cytosol] + H+ [extracellular] + methionine [extracellular] → arginine [extracellular] + H+ [cytosol] + methionine [cytosol] | several | - | (SLC7A6 and SLC3A2) or (SLC7A7 and SLC3A2) | 11546643, 18195088
Putrescine Export via Putrescine/Arginine Exchanger | arginine [extracellular] + putrescine [cytosol] → arginine [cytosol] + putrescine [extracellular] | several | 3.6.3.44 | SLC7A7 and SLC3A2 | -
Transport of Phenylalanine by Y+Lat1 Or Y+Lat2 with Symport of H | arginine [cytosol] + H+ [extracellular] + phenylalanine [extracellular] → arginine [extracellular] + H+ [cytosol] + phenylalanine [cytosol] | several | - | (SLC7A6 and SLC3A2) or (SLC7A7 and SLC3A2) | 11546643, 18195088
Transport by Y+Lat-2 into Extracellular Space | arginine [extracellular] + N1-acetylspermidine [cytosol] → arginine [cytosol] + N1-acetylspermidine [extracellular] | several | - | SLC7A6 and SLC3A2 | 18660501
MAR05082 | phenylalanine [cytosol] → phenylalanine [extracellular] | several | - | (SLC7A8 and SLC3A2) or SLC7A2 or SLC7A5 or SLC16A10 or SLC36A1 or SLC7A1 or SLC43A1 or SLC7A7 or SLC7A3 or SLC43A2 | 12930836, 16288981, 911815, 10049700, 10574970, 11389679, 11557028, 11564694, 12824232, 14574404 Closed in the default model.
MAR05319 | Na+ [extracellular] + phenylalanine [extracellular] → Na+ [cytosol] + phenylalanine [cytosol] | several | - | SLC7A2 or SLC38A1 or SLC38A2 or SLC38A4 or SLC7A1 or SLC7A3 or SLC6A19 or SLC6A14 | - Closed in the default model.
MAR05502 | phenylalanine [cytosol] + serine [extracellular] → phenylalanine [extracellular] + serine [cytosol] | several | - | SLC7A5 | 14770309, 14770310 Closed in the default model.
MAR05463 | glycine [cytosol] + phenylalanine [extracellular] → glycine [extracellular] + phenylalanine [cytosol] | several | - | SLC7A5 | 14770309, 14770310 Closed in the default model.
MAR05588 | glutamine [cytosol] + glycine [extracellular] + Na+ [extracellular] → glutamine [extracellular] + glycine [cytosol] + Na+ [cytosol] | several | - | SLC7A6 or SLC7A5 | 14770309, 14770310
MAR05617 | glutamine [extracellular] + glycine [cytosol] + Na+ [extracellular] → glutamine [cytosol] + glycine [extracellular] + Na+ [cytosol] | several | - | SLC7A6 or SLC7A5 | 14770309, 14770310
MAR05488 | glutamine [cytosol] + methionine [extracellular] → glutamine [extracellular] + methionine [cytosol] | several | - | SLC7A5 | 14770309, 14770310 Closed in the default model.
MAR05619 | glutamine [extracellular] + Na+ [extracellular] + serine [cytosol] → glutamine [cytosol] + Na+ [cytosol] + serine [extracellular] | several | - | SLC7A6 or SLC1A5 | 14770309, 14770310
MAR05489 | glutamine [cytosol] + tryptophan [extracellular] → glutamine [extracellular] + tryptophan [cytosol] | several | - | SLC7A5 | 14770309, 14770310 Closed in the default model.
MAR05620 | glutamine [extracellular] + methionine [cytosol] + Na+ [extracellular] → glutamine [cytosol] + methionine [extracellular] + Na+ [cytosol] | several | - | SLC7A6 or SLC7A5 | 14770309, 14770310
MAR05490 | glutamine [cytosol] + phenylalanine [extracellular] → glutamine [extracellular] + phenylalanine [cytosol] | several | - | SLC7A5 | 14770309, 14770310 Closed in the default model.
MAR05621 | glutamine [extracellular] + Na+ [extracellular] + tryptophan [cytosol] → glutamine [cytosol] + Na+ [cytosol] + tryptophan [extracellular] | several | - | SLC7A6 or SLC7A5 | 14770309, 14770310
MAR05491 | glutamine [cytosol] + tyrosine [extracellular] → glutamine [extracellular] + tyrosine [cytosol] | several | - | SLC7A5 | 14770309, 14770310 Closed in the default model.
MAR05622 | glutamine [extracellular] + Na+ [extracellular] + phenylalanine [cytosol] → glutamine [cytosol] + Na+ [cytosol] + phenylalanine [extracellular] | several | - | SLC7A6 or SLC7A5 | 14770309, 14770310
MAR05493 | glutamine [cytosol] + leucine [extracellular] → glutamine [extracellular] + leucine [cytosol] | several | - | SLC7A5 | 14770309, 14770310 Closed in the default model.
MAR05623 | glutamine [extracellular] + Na+ [extracellular] + tyrosine [cytosol] → glutamine [cytosol] + Na+ [cytosol] + tyrosine [extracellular] | several | - | SLC7A6 or SLC7A5 | 14770309, 14770310
MAR05494 | glutamine [cytosol] + proline [extracellular] → glutamine [extracellular] + proline [cytosol] | several | - | SLC7A5 | 14770309, 14770310 Closed in the default model.
MAR05624 | cysteine [cytosol] + glutamine [extracellular] + Na+ [extracellular] → cysteine [extracellular] + glutamine [cytosol] + Na+ [cytosol] | several | - | SLC7A6 or SLC1A5 | 14770309, 14770310
MAR05707 | cysteine [extracellular] + glycine [cytosol] + Na+ [extracellular] → cysteine [cytosol] + glycine [extracellular] + Na+ [cytosol] | several | - | SLC7A6 | 14770309, 14770310
MAR05515 | cysteine [cytosol] + methionine [extracellular] → cysteine [extracellular] + methionine [cytosol] | several | - | SLC7A5 | 14770309, 14770310 Closed in the default model.
MAR05709 | cysteine [extracellular] + glutamine [cytosol] + Na+ [extracellular] → cysteine [cytosol] + glutamine [extracellular] + Na+ [cytosol] | several | - | SLC7A6 or SLC1A5 or SLC1A4 | 14770309, 14770310
MAR05525 | cysteine [cytosol] + tryptophan [extracellular] → cysteine [extracellular] + tryptophan [cytosol] | several | - | SLC7A5 | 14770309, 14770310 Closed in the default model.
MAR05710 | cysteine [extracellular] + Na+ [extracellular] + serine [cytosol] → cysteine [cytosol] + Na+ [cytosol] + serine [extracellular] | several | - | SLC7A6 or SLC1A5 or SLC1A4 | 14770309, 14770310
MAR05534 | cysteine [cytosol] + phenylalanine [extracellular] → cysteine [extracellular] + phenylalanine [cytosol] | several | - | SLC7A5 or ABCA1 | 14770309, 14770310 Closed in the default model.
MAR05711 | cysteine [extracellular] + methionine [cytosol] + Na+ [extracellular] → cysteine [cytosol] + methionine [extracellular] + Na+ [cytosol] | several | - | SLC7A6 | 14770309, 14770310
MAR05542 | cysteine [cytosol] + tyrosine [extracellular] → cysteine [extracellular] + tyrosine [cytosol] | several | - | SLC7A5 | 14770309, 14770310 Closed in the default model.
MAR05712 | cysteine [extracellular] + Na+ [extracellular] + tryptophan [cytosol] → cysteine [cytosol] + Na+ [cytosol] + tryptophan [extracellular] | several | - | SLC7A6 | 14770309, 14770310
MAR05551 | cysteine [cytosol] + proline [extracellular] → cysteine [extracellular] + proline [cytosol] | several | - | SLC7A5 | 14770309, 14770310 Closed in the default model.
MAR05713 | cysteine [extracellular] + Na+ [extracellular] + phenylalanine [cytosol] → cysteine [cytosol] + Na+ [cytosol] + phenylalanine [extracellular] | several | - | SLC7A6 | 14770309, 14770310
MAR05553 | cysteine [cytosol] + valine [extracellular] → cysteine [extracellular] + valine [cytosol] | several | - | SLC7A5 | 14770309, 14770310 Closed in the default model.
MAR05714 | cysteine [extracellular] + Na+ [extracellular] + tyrosine [cytosol] → cysteine [cytosol] + Na+ [cytosol] + tyrosine [extracellular] | several | - | SLC7A6 | 14770309, 14770310
MAR05554 | cysteine [cytosol] + threonine [extracellular] → cysteine [extracellular] + threonine [cytosol] | several | - | SLC7A5 | 14770309, 14770310 Closed in the default model.
MAR05715 | cysteine [extracellular] + leucine [cytosol] + Na+ [extracellular] → cysteine [cytosol] + leucine [extracellular] + Na+ [cytosol] | several | - | SLC7A6 | 14770309, 14770310
MAR05555 | cysteine [cytosol] + homoserine [extracellular] → cysteine [extracellular] + homoserine [cytosol] | several | - | SLC7A5 | 14770309, 14770310 Closed in the default model.
MAR05716 | cysteine [extracellular] + Na+ [extracellular] + proline [cytosol] → cysteine [cytosol] + Na+ [cytosol] + proline [extracellular] | several | - | SLC7A6 | 14770309, 14770310
MAR05556 | cysteine [cytosol] + isoleucine [extracellular] → cysteine [extracellular] + isoleucine [cytosol] | several | - | SLC7A5 | 14770309, 14770310 Closed in the default model.
MAR05717 | asparagine [cytosol] + cysteine [extracellular] + Na+ [extracellular] → asparagine [extracellular] + cysteine [cytosol] + Na+ [cytosol] | several | - | SLC7A6 or SLC1A5 or SLC1A4 | 14770309, 14770310
MAR05884 | asparagine [extracellular] + Na+ [extracellular] + ornithine [cytosol] → asparagine [cytosol] + Na+ [cytosol] + ornithine [extracellular] | several | - | SLC7A6 | 14770309, 14770310
MAR05687 | asparagine [cytosol] + Na+ [extracellular] + phenylalanine [extracellular] → asparagine [extracellular] + Na+ [cytosol] + phenylalanine [cytosol] | several | - | SLC7A6 | 14770309, 14770310
MAR05885 | asparagine [extracellular] + histidine [cytosol] + Na+ [extracellular] → asparagine [cytosol] + histidine [extracellular] + Na+ [cytosol] | several | - | SLC7A6 | 14770309, 14770310
MAR05702 | asparagine [cytosol] + Na+ [extracellular] + tyrosine [extracellular] → asparagine [extracellular] + Na+ [cytosol] + tyrosine [cytosol] | several | - | SLC7A6 | 14770309, 14770310
MAR05886 | asparagine [extracellular] + citrulline [cytosol] + Na+ [extracellular] → asparagine [cytosol] + citrulline [extracellular] + Na+ [cytosol] | several | - | SLC7A6 | 14770309, 14770310
MAR05732 | asparagine [cytosol] + leucine [extracellular] + Na+ [extracellular] → asparagine [extracellular] + leucine [cytosol] + Na+ [cytosol] | several | - | SLC7A6 | 14770309, 14770310
MAR06382 | asparagine [extracellular] + H+ [cytosol] + Na+ [extracellular] → asparagine [cytosol] + H+ [extracellular] + Na+ [cytosol] | several | - | SLC38A5 or SLC38A1 or SLC38A2 or SLC38A4 or SLC6A14 | 12845534 Closed in the default model.
MAR05747 | asparagine [cytosol] + Na+ [extracellular] + proline [extracellular] → asparagine [extracellular] + Na+ [cytosol] + proline [cytosol] | several | - | SLC7A6 | 14770309, 14770310
Transport of L-Asparagine by Atb0 Transporter | asparagine [extracellular] + chloride [extracellular] + 2 Na+ [extracellular] → asparagine [cytosol] + chloride [cytosol] + 2 Na+ [cytosol] | several | - | SLC6A14 | 18195088
MAR05778 | asparagine [cytosol] + Na+ [extracellular] + valine [extracellular] → asparagine [extracellular] + Na+ [cytosol] + valine [cytosol] | several | - | SLC7A6 | 14770309, 14770310
Asparagine Transport by B0At3 | asparagine [extracellular] + chloride [extracellular] + Na+ [extracellular] → asparagine [cytosol] + chloride [cytosol] + Na+ [cytosol] | several | - | CLTRN and SLC6A18 | - Closed in the default model.
MAR05793 | asparagine [cytosol] + Na+ [extracellular] + threonine [extracellular] → asparagine [extracellular] + Na+ [cytosol] + threonine [cytosol] | several | - | SLC7A6 or SLC1A5 | 14770309, 14770310
MAR05530 | threonine [cytosol] + tryptophan [extracellular] → threonine [extracellular] + tryptophan [cytosol] | several | - | SLC7A5 or ABCA1 | 14770309, 14770310 Closed in the default model.
MAR05091 | threonine [extracellular] → threonine [cytosol] | several | - | (SLC7A8 and SLC3A2) or SLC7A2 or SLC7A5 or SLC36A1 or SLC7A10 or SLC7A1 or SLC43A1 or SLC7A7 or SLC7A3 or SLC43A2 | 12930836, 16288981, 911815, 10049700, 10574970, 11389679, 11557028, 11564694, 12824232, 14574404 Closed in the default model.
MAR05547 | threonine [cytosol] + tyrosine [extracellular] → threonine [extracellular] + tyrosine [cytosol] | several | - | SLC7A5 or SLC4A5 | 14770309, 14770310 Closed in the default model.
MAR05326 | Na+ [extracellular] + threonine [extracellular] → Na+ [cytosol] + threonine [cytosol] | several | - | SLC6A15 or SLC38A1 or SLC38A2 or SLC38A4 or SLC6A14 | 12845534, 10823827, 11452978, 15632147 Closed in the default model.
MAR05572 | threonine [cytosol] + valine [extracellular] → threonine [extracellular] + valine [cytosol] | several | - | SLC7A5 | 14770309, 14770310 Closed in the default model.
MAR05470 | glycine [cytosol] + threonine [extracellular] → glycine [extracellular] + threonine [cytosol] | several | - | SLC7A5 or SLC7A10 or SLC3A2 | 14770309, 14770310 Closed in the default model.
MAR05589 | glycine [extracellular] + Na+ [extracellular] + serine [cytosol] → glycine [cytosol] + Na+ [cytosol] + serine [extracellular] | several | - | SLC7A6 or SLC7A5 | 14770309, 14770310
MAR05462 | glycine [cytosol] + tryptophan [extracellular] → glycine [extracellular] + tryptophan [cytosol] | several | - | SLC7A5 | 14770309, 14770310 Closed in the default model.
MAR05590 | glycine [extracellular] + methionine [cytosol] + Na+ [extracellular] → glycine [cytosol] + methionine [extracellular] + Na+ [cytosol] | several | - | SLC7A6 or SLC7A5 | 14770309, 14770310
MAR05464 | glycine [cytosol] + tyrosine [extracellular] → glycine [extracellular] + tyrosine [cytosol] | several | - | SLC7A5 | 14770309, 14770310 Closed in the default model.
MAR05591 | glycine [extracellular] + Na+ [extracellular] + tryptophan [cytosol] → glycine [cytosol] + Na+ [cytosol] + tryptophan [extracellular] | several | - | SLC7A6 or SLC7A5 | 14770309, 14770310
MAR05466 | glycine [cytosol] + leucine [extracellular] → glycine [extracellular] + leucine [cytosol] | several | - | SLC7A5 | 14770309, 14770310 Closed in the default model.
MAR05592 | glycine [extracellular] + Na+ [extracellular] + phenylalanine [cytosol] → glycine [cytosol] + Na+ [cytosol] + phenylalanine [extracellular] | several | - | SLC7A6 or SLC7A5 | 14770309, 14770310
MAR05467 | glycine [cytosol] + proline [extracellular] → glycine [extracellular] + proline [cytosol] | several | - | SLC7A5 | 14770309, 14770310 Closed in the default model.
MAR05593 | glycine [extracellular] + Na+ [extracellular] + tyrosine [cytosol] → glycine [cytosol] + Na+ [cytosol] + tyrosine [extracellular] | several | - | SLC7A6 or SLC7A5 | 14770309, 14770310
MAR05469 | glycine [cytosol] + valine [extracellular] → glycine [extracellular] + valine [cytosol] | several | - | SLC7A5 | 14770309, 14770310 Closed in the default model.
MAR05594 | cysteine [cytosol] + glycine [extracellular] + Na+ [extracellular] → cysteine [extracellular] + glycine [cytosol] + Na+ [cytosol] | several | - | SLC7A6 or SLC7A5 | 14770309, 14770310
MAR05718 | cysteine [extracellular] + Na+ [extracellular] + valine [cytosol] → cysteine [cytosol] + Na+ [cytosol] + valine [extracellular] | several | - | SLC7A6 | 14770309, 14770310
MAR05639 | cysteine [cytosol] + Na+ [extracellular] + serine [extracellular] → cysteine [extracellular] + Na+ [cytosol] + serine [cytosol] | several | - | SLC7A6 or SLC1A5 or SLC1A4 | 14770309, 14770310
MAR05719 | cysteine [extracellular] + Na+ [extracellular] + threonine [cytosol] → cysteine [cytosol] + Na+ [cytosol] + threonine [extracellular] | several | - | SLC7A6 or SLC1A5 or SLC1A4 or SLC7A11 | 14770309, 14770310 Closed in the default model.
MAR05654 | cysteine [cytosol] + methionine [extracellular] + Na+ [extracellular] → cysteine [extracellular] + methionine [cytosol] + Na+ [cytosol] | several | - | SLC7A6 or SLC7A5 | 14770309, 14770310
MAR05720 | cysteine [extracellular] + homoserine [cytosol] + Na+ [extracellular] → cysteine [cytosol] + homoserine [extracellular] + Na+ [cytosol] | several | - | SLC7A6 | 14770309, 14770310
MAR05669 | cysteine [cytosol] + Na+ [extracellular] + tryptophan [extracellular] → cysteine [extracellular] + Na+ [cytosol] + tryptophan [cytosol] | several | - | SLC7A6 or SLC7A5 | 14770309, 14770310
MAR05721 | cysteine [extracellular] + isoleucine [cytosol] + Na+ [extracellular] → cysteine [cytosol] + isoleucine [extracellular] + Na+ [cytosol] | several | - | SLC7A6 | 14770309, 14770310
MAR05684 | cysteine [cytosol] + Na+ [extracellular] + phenylalanine [extracellular] → cysteine [extracellular] + Na+ [cytosol] + phenylalanine [cytosol] | several | - | SLC7A6 | 14770309, 14770310
MAR05867 | cysteine [extracellular] + lysine [cytosol] + Na+ [extracellular] → cysteine [cytosol] + lysine [extracellular] + Na+ [cytosol] | several | - | SLC7A6 | 14770309, 14770310
MAR05699 | cysteine [cytosol] + Na+ [extracellular] + tyrosine [extracellular] → cysteine [extracellular] + Na+ [cytosol] + tyrosine [cytosol] | several | - | SLC7A6 | 14770309, 14770310
MAR05869 | cysteine [extracellular] + Na+ [extracellular] + ornithine [cytosol] → cysteine [cytosol] + Na+ [cytosol] + ornithine [extracellular] | several | - | SLC7A6 | 14770309, 14770310
MAR05730 | cysteine [cytosol] + leucine [extracellular] + Na+ [extracellular] → cysteine [extracellular] + leucine [cytosol] + Na+ [cytosol] | several | - | SLC7A6 | 14770309, 14770310
MAR05870 | cysteine [extracellular] + histidine [cytosol] + Na+ [extracellular] → cysteine [cytosol] + histidine [extracellular] + Na+ [cytosol] | several | - | SLC7A6 | 14770309, 14770310
MAR05745 | cysteine [cytosol] + Na+ [extracellular] + proline [extracellular] → cysteine [extracellular] + Na+ [cytosol] + proline [cytosol] | several | - | SLC7A6 | 14770309, 14770310
MAR05871 | citrulline [cytosol] + cysteine [extracellular] + Na+ [extracellular] → citrulline [extracellular] + cysteine [cytosol] + Na+ [cytosol] | several | - | SLC7A6 | 14770309, 14770310
MAR04995 | citrulline [extracellular] + H+ [extracellular] + ornithine [cytosol] → citrulline [cytosol] + H+ [cytosol] + ornithine [extracellular] | several | - | - | 14770309, 14770310 Closed in the default model.
MAR04849 | citrulline [cytosol] → citrulline [extracellular] | several | - | SLC7A2 | 14770310, 11004451, 15465786, 16082501, 17466261, 7718542, 10049700, 10072483, 10391915, 10574970, 11311135, 11389679, 11557028, 11564694, 11742812, 11827462, 12117417, 12824232, 14574404, 7690540, 9751058, 9759917, 12883891, 16288981, 1904693, 4424190, 6432599, 9868191 Closed in the default model.
MAR05581 | citrulline [cytosol] + lysine [extracellular] ⇌ citrulline [extracellular] + lysine [cytosol] | several | - | SLC7A6 or SLC7A5 | 14770309, 14770310
MAR05586 | citrulline [cytosol] + histidine [extracellular] ⇌ citrulline [extracellular] + histidine [cytosol] | several | - | SLC7A6 or SLC7A5 | 14770309, 14770310
MAR05971 | citrulline [extracellular] + glycine [cytosol] → citrulline [cytosol] + glycine [extracellular] | several | - | SLC7A9 and SLC7A6 and SLC3A1 | 14770309, 14770310
MAR05831 | citrulline [cytosol] + glycine [extracellular] + Na+ [extracellular] → citrulline [extracellular] + glycine [cytosol] + Na+ [cytosol] | several | - | SLC7A6 | 14770309, 14770310
MAR05972 | alanine [cytosol] + citrulline [extracellular] → alanine [extracellular] + citrulline [cytosol] | several | - | SLC7A9 and SLC7A6 and SLC3A1 | 14770309, 14770310
MAR05841 | citrulline [cytosol] + glutamine [extracellular] + Na+ [extracellular] → citrulline [extracellular] + glutamine [cytosol] + Na+ [cytosol] | several | - | SLC7A6 | 14770309, 14770310
MAR05973 | citrulline [extracellular] + glutamine [cytosol] → citrulline [cytosol] + glutamine [extracellular] | several | - | SLC7A9 and SLC7A6 and SLC3A1 | 14770309, 14770310
MAR05846 | citrulline [cytosol] + Na+ [extracellular] + serine [extracellular] → citrulline [extracellular] + Na+ [cytosol] + serine [cytosol] | several | - | SLC7A6 | 14770309, 14770310
MAR05974 | citrulline [extracellular] + serine [cytosol] → citrulline [cytosol] + serine [extracellular] | several | - | SLC7A9 and SLC7A6 and SLC3A1 | 14770309, 14770310
MAR05851 | citrulline [cytosol] + methionine [extracellular] + Na+ [extracellular] → citrulline [extracellular] + methionine [cytosol] + Na+ [cytosol] | several | - | SLC7A6 | 14770309, 14770310
MAR05975 | citrulline [extracellular] + methionine [cytosol] → citrulline [cytosol] + methionine [extracellular] | several | - | SLC7A9 and SLC7A6 and SLC3A1 | 14770309, 14770310
MAR05856 | citrulline [cytosol] + Na+ [extracellular] + tryptophan [extracellular] → citrulline [extracellular] + Na+ [cytosol] + tryptophan [cytosol] | several | - | SLC7A6 | 14770309, 14770310
MAR05976 | citrulline [extracellular] + tryptophan [cytosol] → citrulline [cytosol] + tryptophan [extracellular] | several | - | SLC7A9 and SLC7A6 and SLC3A1 | 14770309, 14770310
MAR05861 | citrulline [cytosol] + Na+ [extracellular] + phenylalanine [extracellular] → citrulline [extracellular] + Na+ [cytosol] + phenylalanine [cytosol] | several | - | SLC7A6 | 14770309, 14770310
MAR05977 | citrulline [extracellular] + phenylalanine [cytosol] → citrulline [cytosol] + phenylalanine [extracellular] | several | - | SLC7A9 and SLC7A6 and SLC3A1 | 14770309, 14770310
MAR05866 | citrulline [cytosol] + Na+ [extracellular] + tyrosine [extracellular] → citrulline [extracellular] + Na+ [cytosol] + tyrosine [cytosol] | several | - | SLC7A6 | 14770309, 14770310
MAR05978 | citrulline [extracellular] + tyrosine [cytosol] → citrulline [cytosol] + tyrosine [extracellular] | several | - | SLC7A9 and SLC7A6 and SLC3A1 | 14770309, 14770310
MAR05876 | citrulline [cytosol] + leucine [extracellular] + Na+ [extracellular] → citrulline [extracellular] + leucine [cytosol] + Na+ [cytosol] | several | - | SLC7A6 | 14770309, 14770310
MAR05979 | citrulline [extracellular] + cysteine [cytosol] → citrulline [cytosol] + cysteine [extracellular] | several | - | SLC7A9 and SLC7A6 and SLC3A1 | 14770309, 14770310
MAR05881 | citrulline [cytosol] + Na+ [extracellular] + proline [extracellular] → citrulline [extracellular] + Na+ [cytosol] + proline [cytosol] | several | - | SLC7A6 | 14770309, 14770310
MAR05980 | citrulline [extracellular] + leucine [cytosol] → citrulline [cytosol] + leucine [extracellular] | several | - | SLC7A9 and SLC7A6 and SLC3A1 | 14770309, 14770310
MAR05891 | citrulline [cytosol] + Na+ [extracellular] + valine [extracellular] → citrulline [extracellular] + Na+ [cytosol] + valine [cytosol] | several | - | SLC7A6 | 14770309, 14770310
MAR05981 | citrulline [extracellular] + proline [cytosol] → citrulline [cytosol] + proline [extracellular] | several | - | SLC7A9 and SLC7A6 and SLC3A1 | 14770309, 14770310
MAR05896 | citrulline [cytosol] + Na+ [extracellular] + threonine [extracellular] → citrulline [extracellular] + Na+ [cytosol] + threonine [cytosol] | several | - | SLC7A6 | 14770309, 14770310
MAR05982 | asparagine [cytosol] + citrulline [extracellular] → asparagine [extracellular] + citrulline [cytosol] | several | - | SLC7A9 and SLC7A6 and SLC3A1 | 14770309, 14770310
MAR05901 | citrulline [cytosol] + homoserine [extracellular] + Na+ [extracellular] → citrulline [extracellular] + homoserine [cytosol] + Na+ [cytosol] | several | - | SLC7A6 | 14770309, 14770310
MAR05983 | citrulline [extracellular] + valine [cytosol] → citrulline [cytosol] + valine [extracellular] | several | - | SLC7A9 and SLC7A6 and SLC3A1 | 14770309, 14770310
MAR05906 | citrulline [cytosol] + isoleucine [extracellular] + Na+ [extracellular] → citrulline [extracellular] + isoleucine [cytosol] + Na+ [cytosol] | several | - | SLC7A6 | 14770309, 14770310
MAR05984 | citrulline [extracellular] + threonine [cytosol] → citrulline [cytosol] + threonine [extracellular] | several | - | SLC7A9 and SLC7A6 and SLC3A1 | 14770309, 14770310
MAR06305 | citrulline [cytosol] + H+ [cytosol] + lysine [mitochondria] → citrulline [mitochondria] + H+ [mitochondria] + lysine [cytosol] | several | - | SLC25A2 | 14598172 Closed in the default model.
MAR06306 | citrulline [mitochondria] + lysine [cytosol] + H+ [inner mitochondria] → citrulline [cytosol] + H+ [mitochondria] + lysine [mitochondria] | several | - | SLC25A2 | 14598172
MAR06315 | citrulline [cytosol] + histidine [mitochondria] + H+ [inner mitochondria] → citrulline [mitochondria] + H+ [mitochondria] + histidine [cytosol] | several | - | SLC25A2 | 14598172 Closed in the default model.
MAR06316 | citrulline [mitochondria] + histidine [cytosol] + H+ [inner mitochondria] → citrulline [cytosol] + H+ [mitochondria] + histidine [mitochondria] | several | - | SLC25A2 | 14598172 Closed in the default model.
MAR06318 | citrulline [cytosol] + H+ [cytosol] + ornithine [mitochondria] → citrulline [mitochondria] + H+ [mitochondria] + ornithine [cytosol] | several | - | SLC25A15 or SLC25A2 | 14598172 Closed in the default model.
MAR06317 | citrulline [mitochondria] + ornithine [cytosol] + H+ [inner mitochondria] → citrulline [cytosol] + H+ [mitochondria] + ornithine [mitochondria] | several | - | SLC25A15 or SLC25A2 | 14598172 Closed in the default model.
Amino Acid-Polyamine-Organocation (Apc) Tcdb:2.A.3.8.15 | citrulline [cytosol] + ornithine [extracellular] → citrulline [extracellular] + ornithine [cytosol] | several | - | SLC7A9 | 14770309, 14770310 Closed in the default model.
MAR05985 | citrulline [extracellular] + homoserine [cytosol] → citrulline [cytosol] + homoserine [extracellular] | several | - | SLC7A9 and SLC7A6 and SLC3A1 | 14770309, 14770310
Mitochondrial Carrier (Mc) Tcdb:2.A.29.19.1 | citrulline [cytosol] + ornithine [mitochondria] → citrulline [mitochondria] + ornithine [cytosol] | several | - | SLC25A2 | 14770309, 14770310 Closed in the default model.
MAR06327 | citrulline [mitochondria] + H+ [inner mitochondria] → citrulline [cytosol] + H+ [mitochondria] | several | - | SLC25A15 or SLC25A2 | 14598172, 8132483 Closed in the default model.
Citrulline Mitochondrial Transport via Proton Antiport | citrulline [mitochondria] → citrulline [cytosol] | several | 3.2.1.14 | SLC25A15 or SLC25A2 | 14598172 Closed in the default model.
MAR05579 | lysine [cytosol] + ornithine [extracellular] ⇌ lysine [extracellular] + ornithine [cytosol] | several | - | SLC7A6 or SLC7A5 | 14770309, 14770310
MAR05071 | lysine [extracellular] → lysine [cytosol] | several | - | SLC7A2 or SLC38A4 or SLC7A1 or SLC7A3 | 17466261, 7718542, 10049700, 10072483, 10391915, 10574970, 11004451, 11311135, 11389679, 11557028, 11564694, 11742812, 11827462, 12117417, 12824232, 14574404, 14770310, 7690540, 9751058, 9759917, 12883891, 16288981, 1904693, 4424190, 6432599, 9868191, 15465786, 16082501 Closed in the default model.
MAR05580 | histidine [cytosol] + lysine [extracellular] ⇌ histidine [extracellular] + lysine [cytosol] | several | - | SLC7A6 or SLC7A5 | 14770309, 14770310
MAR05333 | histidine [extracellular] + Na+ [extracellular] → histidine [cytosol] + Na+ [cytosol] | several | - | SLC38A2 or SLC38A4 or SLC6A14 | 10823827, 12845534 Closed in the default model.
MAR05070 | histidine [cytosol] → histidine [extracellular] | several | - | (SLC7A8 and SLC3A2) or SLC7A2 or SLC7A5 or SLC36A1 or SLC7A1 or SLC43A1 or SLC7A7 or SLC7A3 or SLC43A2 | 14770310, 11004451, 15465786, 16082501, 17466261, 7718542, 10049700, 10072483, 10391915, 10574970, 11311135, 11389679, 11557028, 11564694, 11742812, 11827462, 12117417, 12824232, 14574404, 7690540, 9751058, 9759917, 12883891, 16288981, 1904693, 4424190, 6432599, 9868191 Closed in the default model.
MAR05335 | H+ [cytosol] + histidine [extracellular] + 2 Na+ [extracellular] → H+ [extracellular] + histidine [cytosol] + 2 Na+ [cytosol] | several | - | SLC38A3 | - Closed in the default model.
MAR05585 | histidine [cytosol] + ornithine [extracellular] ⇌ histidine [extracellular] + ornithine [cytosol] | several | - | SLC7A6 or SLC7A5 | 14770309, 14770310
MAR05955 | glycine [cytosol] + histidine [extracellular] → glycine [extracellular] + histidine [cytosol] | several | - | SLC7A9 and SLC7A6 and SLC3A1 | 14770309, 14770310
MAR05595 | glycine [extracellular] + leucine [cytosol] + Na+ [extracellular] → glycine [cytosol] + leucine [extracellular] + Na+ [cytosol] | several | - | SLC7A6 or SLC7A5 | 14770309, 14770310
MAR05472 | glycine [cytosol] + isoleucine [extracellular] → glycine [extracellular] + isoleucine [cytosol] | several | - | SLC7A5 | 14770309, 14770310 Closed in the default model.